AGORA2 Cutibacterium acnes SK187: Ubiquinone and other terpenoid-quinone biosynthesis
Organism: Cutibacterium acnes SK187
19 reactions and 8 genes.

1. S-adenosylmethione:2-demthylmenaquinole methyltransferase (menaquinone 8) (AMMQLT8), EC 2.1.1.163
   2-Demethylmenaquinol 8 + S-Adenosyl-L-methionine → S-Adenosyl-L-homocysteine + proton + Menaquinol 8  (cytosol)

2. S-adenosylmethione:2-demthylmenaquinone methyltransferase (menaquinone 8) (AMMQT8r)
   2-Demethylmenaquinone 8 + S-Adenosyl-L-methionine ⇌ S-Adenosyl-L-homocysteine + proton + Menaquinone 8  (cytosol)
   Genes: 686659.3.1382.peg

3. Chorismate pyruvate lyase (CHRPL), EC 4.1.3.40
   chorismate → 4-hydroxybenzoate + Pyruvate  (cytosol)

4. Hydroxybenzoate octaprenyltransferase (HBZOPT), EC 2.5.1.39
   4-hydroxybenzoate + all-trans-Octaprenyl diphosphate → 3-Octaprenyl-4-hydroxybenzoate + Diphosphate  (cytosol)

5. Octaprenyl-hydroxybenzoate decarboxylase (OPHBDC), EC 4.1.1.-
   3-Octaprenyl-4-hydroxybenzoate + proton → 2-Octaprenylphenol + Carbon dioxide  (cytosol)

6. 2-Octaprenylphenol hydroxylase (anaerobic) (OPHHX3)
   2-Octaprenylphenol + 2 ATP + 3 Water + Nicotinamide adenine dinucleotide → 2-Octaprenyl-6-hydroxyphenol + 2 ADP + 3 proton + Nicotinamide adenine dinucleotide - reduced + 2 hydrogenphosphate  (cytosol)

7. 2-octaprenyl-6-hydroxyphenol methylase (OHPHM), EC 2.1.1.222, 2.1.1.64
   2-Octaprenyl-6-hydroxyphenol + S-Adenosyl-L-methionine → 2-Octaprenyl-6-methoxyphenol + S-Adenosyl-L-homocysteine + proton  (cytosol)

8. 2-octaprenyl-6-methoxyphenol hydroxylase (anaerobic) (OMPHHX3), EC 1.14.13.-
   2-Octaprenyl-6-methoxyphenol + 2 ATP + 3 Water + Nicotinamide adenine dinucleotide → 2-Octaprenyl-6-methoxy-1,4-benzoquinol + 2 ADP + 3 proton + Nicotinamide adenine dinucleotide - reduced + 2 hydrogenphosphate  (cytosol)

9. 2-Octaprenyl-6-methoxy-benzoquinol methylase (OMBZLM), EC 2.1.1.201
   2-Octaprenyl-6-methoxy-1,4-benzoquinol + S-Adenosyl-L-methionine → 2-Octaprenyl-3-methyl-6-methoxy- 1,4-benzoquinol + S-Adenosyl-L-homocysteine + proton  (cytosol)

10. 2-Octaprenyl-3-methyl-6-methoxy-1,4-benzoquinol hydroxylase (anaerobic) (OMMBLHX3), EC 1.14.13.-
   2-Octaprenyl-3-methyl-6-methoxy- 1,4-benzoquinol + 2 ATP + 3 Water + Nicotinamide adenine dinucleotide → 2-Octaprenyl-3-methyl-5-hydroxy-6-methoxy-1,4-benzoquinol + 2 ADP + 3 proton + Nicotinamide adenine dinucleotide - reduced + 2 hydrogenphosphate  (cytosol)

11. 3-Dimethylubiquinonol 3-methyltransferase (DMQMT), EC 2.1.1.64
   2-Octaprenyl-3-methyl-5-hydroxy-6-methoxy-1,4-benzoquinol + S-Adenosyl-L-methionine → S-Adenosyl-L-homocysteine + proton + Ubiquinol-8  (cytosol)

12. isochorismate synthase (ICHORS), EC 5.4.99.6
   chorismate ⇌ Isochorismate  (cytosol)
   Genes: 686659.3.854.peg

13. 2-succinyl-5-enolpyruvyl-6-hydroxy-3-cyclohexene-1-carboxylic-acid synthase (SEPHCHS), EC 2.2.1.9
   2-Oxoglutarate + proton + Isochorismate → 2-Succinyl-5-enolpyruvyl-6-hydroxy-3-cyclohexene-1-carboxylate + Carbon dioxide  (cytosol)
   Genes: 686659.3.853.peg

14. 2-succinyl-6-hydroxy-2,4-cyclohexadiene-1-carboxylate synthase (SHCHCS3), EC 4.2.99.20
   2-Succinyl-5-enolpyruvyl-6-hydroxy-3-cyclohexene-1-carboxylate → 2-Succinyl-6-hydroxy-2,4-cyclohexadiene-1-carboxylate + Pyruvate  (cytosol)

15. O-succinylbenzoate-CoA synthase (SUCBZS), EC 4.2.1.-
   2-Succinyl-6-hydroxy-2,4-cyclohexadiene-1-carboxylate → Water + o-Succinylbenzoate  (cytosol)
   Genes: 686659.3.852.peg

16. o-succinylbenzoate-CoA ligase (SUCBZL), EC 6.2.1.26
   ATP + Coenzyme A + o-Succinylbenzoate → AMP + Diphosphate + O-Succinylbenzoyl-CoA  (cytosol)
   Genes: 686659.3.855.peg

17. 1,4-dihydroxy-2-naphthoyl-CoA synthase (DHNAS)
   proton + O-Succinylbenzoyl-CoA → 1,4-Dihydroxy-2-naphthoyl-CoA + Water  (cytosol)
   Genes: HMPREF1034_RS06520

18. naphthoate synthase (NPHS), EC 4.1.3.36
   O-Succinylbenzoyl-CoA → Coenzyme A + 1,4-Dihydroxy-2-naphthoate  (cytosol)
   Genes: 686659.3.856.peg

19. 1,4-dihydroxy-2-naphthoate octaprenyltransferase (DHNAOT)
   1,4-Dihydroxy-2-naphthoate + all-trans-Octaprenyl diphosphate → 2-Demethylmenaquinone 8 + Carbon dioxide + proton + Diphosphate  (cytosol)
   Genes: 686659.3.1375.peg

Genes: 686659.3.1382.peg, 686659.3.1375.peg, HMPREF1034_RS06520, 686659.3.854.peg, 686659.3.856.peg, 686659.3.853.peg, 686659.3.855.peg, 686659.3.852.peg